Aromatic Compounds Degradation, B Ketoadipate pathway in Aphanizomenon flos aquae NIES 81
Subsystem of EMBL GEMs Aphanizomenon flos aquae NIES 81, a genome-scale metabolic model of Aphanizomenon flos aquae NIES 81. It holds 5 reactions and 1 gene.
The model file names no subsystems; reactions are grouped by the subsystem or pathway that their identifiers have in BiGG, VMH, KEGG or MetaCyc, so a group may be only a fragment of its pathway.

1. Dehydroshikimate dehydratase (DHSKDH), EC 4.2.1.118
   3-Dehydroshikimate => H2O + 3,4-Dihydroxybenzoate  (cytosol)

2. Protocatechuate 3 4 dioxygenase (PCADYOX), EC 1.13.11.3
   O2 + 3,4-Dihydroxybenzoate => 2 H+ + Cis,cis-Butadiene-1,2,4-tricarboxylate  (cytosol)

3. MUCCY kt (MUCCY_kt), EC 5.5.1.2
   H+ + Cis,cis-Butadiene-1,2,4-tricarboxylate => 4-Carboxymuconolactone  (cytosol)

4. 4CMLCL kt (4CMLCL_kt), EC 4.1.1.44
   H+ + 4-Carboxymuconolactone => CO2 + 5-Oxo-4,5-dihydrofuran-2-acetate  (cytosol)

5. 3-oxoadipate enol-lactone hydrolase (OXOAEL), EC 3.1.1.24
   H2O + 5-Oxo-4,5-dihydrofuran-2-acetate => H+ + 3-Oxoadipate  (cytosol)
   Genes: WP_027402291.1